AGORA2 Bacteroides fragilis 638R: Histidine metabolism
Organism: Bacteroides fragilis 638R
15 reactions and 12 genes.

reaction | equation | compartment | EC | gene rule | PMID
ATP phosphoribosyltransferase | ATP + 5-Phospho-alpha-D-ribose 1-diphosphate -> Diphosphate + 1-(5-Phosphoribosyl)-ATP | cytosol | 2.4.2.17 | 862962.26.peg.3131 | -
phosphoribosyl-ATP pyrophosphatase | H2O + 1-(5-Phosphoribosyl)-ATP -> H+ + Diphosphate + 1-(5-Phosphoribosyl)-AMP | cytosol | 3.6.1.31 | 862962.26.peg.2986 and 862962.26.peg.2986 | -
phosphoribosyl-AMP cyclohydrolase | H2O + 1-(5-Phosphoribosyl)-AMP -> 1-(5-Phosphoribosyl)-5-[(5-phosphoribosylamino)methylideneamino]imidazole-4-carboxamide | cytosol | 3.5.4.19 | 862962.26.peg.2986 and 862962.26.peg.2986 | -
1-(5-phosphoribosyl)-5-[(5-phosphoribosylamino)methylideneamino)imidazole-4-carboxamide isomerase | 1-(5-Phosphoribosyl)-5-[(5-phosphoribosylamino)methylideneamino]imidazole-4-carboxamide <-> 5-[(5-phospho-1-deoxyribulos-1-ylamino)methylideneamino]-1-(5-phosphoribosyl)imidazole-4-carboxamide | cytosol | 5.3.1.16 | 862962.26.peg.2988 | -
Imidazole-glycerol-3-phosphate synthase | L-glutamine + 5-[(5-phospho-1-deoxyribulos-1-ylamino)methylideneamino]-1-(5-phosphoribosyl)imidazole-4-carboxamide -> 5-Amino-1-(5-Phospho-D-ribosyl)imidazole-4-carboxamide + D-erythro-1-(Imidazol-4-yl)glycerol 3-phosphate + L-glutamate + H+ | cytosol | 2.4.2.- | 862962.26.peg.2989 or 862962.26.peg.965 | -
imidazoleglycerol-phosphate dehydratase | D-erythro-1-(Imidazol-4-yl)glycerol 3-phosphate -> H2O + 3-(Imidazol-4-yl)-2-oxopropyl phosphate | cytosol | 4.2.1.19 | 862962.26.peg.3128 | -
Histidinol-phosphate aminotransferase (EC 2.6.1.9) | 2-Oxoglutarate + L-Histidinol phosphate <-> L-glutamate + 3-(Imidazol-4-yl)-2-oxopropyl phosphate | cytosol | 2.6.1.9 | 862962.26.peg.3129 | -
histidinol-phosphatase | H2O + L-Histidinol phosphate -> L-Histidinol + phosphate | cytosol | 3.1.3.15 | 862962.26.peg.3128 or 862962.26.peg.957 | -
histidinol dehydrogenase | H2O + L-Histidinol + 2 NAD+ -> 3 H+ + L-histidine + 2 NADH | cytosol | 1.1.1.23 | 862962.26.peg.3130 | -
Histidase | L-histidine -> Ammonium + Urocanate | cytosol | 4.3.1.3 | 862962.26.peg.4181 | -
Urocanase | H2O + Urocanate -> 4-Imidazolone-5-propanoate | cytosol | 4.2.1.49 | 862962.26.peg.4185 | -
Imidazolonepropionase | 4-Imidazolone-5-propanoate + H2O -> N-Formimidoyl-L-glutamate + H+ | cytosol | 3.5.2.7 | 862962.26.peg.4183 | -
Glutamate Formimidoyltransferase | N-Formimidoyl-L-glutamate + H+ + 5,6,7,8-Tetrahydrofolate -> 5-Formiminotetrahydrofolate + L-glutamate | cytosol | 2.1.2.5, 4.3.1.4 | - | -
L-histidinol:NAD+ oxidoreductase | L-Histidinol + NAD+ <-> H+ + L-Histidinal + NADH | cytosol | - | 862962.26.peg.3130 | -
L-histidinal:NAD+ oxidoreductase | H2O + L-Histidinal + NAD+ -> 2 H+ + L-histidine + NADH | cytosol | - | 862962.26.peg.3130 | -

Genes: 862962.26.peg.3131, 862962.26.peg.4181, 862962.26.peg.3130, 862962.26.peg.3128, 862962.26.peg.957, 862962.26.peg.3129, 862962.26.peg.2989, 862962.26.peg.965, 862962.26.peg.4183, 862962.26.peg.2986, 862962.26.peg.2988, 862962.26.peg.4185